One subsystem of SRR9205575.asm1 (Gibbons-Lab/2021_microbiome_course_data), a genome-scale metabolic model of an organism or community that the file does not name: 95 reactions and 3 genes.
The model file names no subsystems; reactions are grouped by the subsystem or pathway that their identifiers have in BiGG, VMH, KEGG or MetaCyc, so a group may be only a fragment of its pathway.

reaction | equation | compartment | EC | gene rule | PMID
3 Hydroxyacyl ACPCoA Transacylase | (R)-3-Hydroxyoctanoyl-[acyl-carrier protein] + CoA ⇌ Acyl carrier protein + (R)-Hydroxyoctanoyl-CoA | cytosol | - | - | -
3 hydroxyacyl Coa dehydratase   3R  3 hydroxyoctanoyl CoA | (R)-Hydroxyoctanoyl-CoA ⇌ H2O + Trans-Oct-2-enoyl-CoA | cytosol | - | k141_24_66 | -
R hydroxy acyl CoA thioesterase  C80 | (R)-Hydroxyoctanoyl-CoA + H2O → 3 hydroxyoctanoic acid + CoA + H+ | cytosol | - | - | -
R 3 Hydroxyacid Acyl CoA Synthetase  C80 | 3 hydroxyoctanoic acid + ATP + CoA → (R)-Hydroxyoctanoyl-CoA + AMP + Diphosphate | cytosol | - | k141_19_100 | -
3R  3 Hydroxyacyl CoANADP oxidoreductase | 3-Oxooctanoyl-CoA + H+ + NADPH ⇌ (R)-Hydroxyoctanoyl-CoA + NADP+ | cytosol | 1.1.1.36 | k141_92_189 | -
R 3 Hydroxyacid Acyl CoA Synthetase  C40 | ATP + (R)-3-Hydroxybutanoate + CoA → (R)-3-Hydroxybutyryl-CoA + AMP + Diphosphate | cytosol | - | k141_19_100 | -
3R  3 Hydroxyacyl CoANADP oxidoreductase | 3-Oxodecanoyl-CoA + H+ + NADPH ⇌ (R)-Hydroxydecanoyl-CoA + NADP+ | cytosol | 1.1.1.36 | k141_92_189 | -
3 hydroxyacyl Coa dehydratase   3R  3 hydroxydecanoyl CoA | (R)-Hydroxydecanoyl-CoA ⇌ Trans-Dec-2-enoyl-CoA + H2O | cytosol | - | k141_24_66 | -
R hydroxy acyl CoA thioesterase  C100 | (R)-Hydroxydecanoyl-CoA + H2O → 3 hydroxydecanoic acid + CoA + H+ | cytosol | - | - | -
R 3 Hydroxyacid Acyl CoA Synthetase  C100 | 3 hydroxydecanoic acid + ATP + CoA → (R)-Hydroxydecanoyl-CoA + AMP + Diphosphate | cytosol | - | k141_19_100 | -
3R  3 Hydroxyacyl CoANADP oxidoreductase | 3 oxo 4Z decenoyl CoA + H+ + NADPH ⇌ 3 Hydroxy 4Z decenoyl CoA + NADP+ | cytosol | - | k141_92_189 | -
3 hydroxyacyl Coa dehydratase   R  3 hydroxy  4Z  decenyl CoA | 3 Hydroxy 4Z decenoyl CoA ⇌ 2 trans 4 cis decadienoyl CoA + H2O | cytosol | - | k141_24_66 | -
R hydroxy phenyl acyl CoA thioesterase  C101 | 3 Hydroxy 4Z decenoyl CoA + H2O → 3 Hydroxy 4Z decenic acid + CoA + H+ | cytosol | - | - | -
R 3 Hydroxyacid Acyl CoA Synthetase  C101 | 3 Hydroxy 4Z decenic acid + ATP + CoA → 3 Hydroxy 4Z decenoyl CoA + AMP + Diphosphate | cytosol | - | k141_19_100 | -
R  Hydroxyacyl CoANADP oxidoreductase | 3-Oxododecanoyl-CoA + H+ + NADPH ⇌ (R)-3-Hydroxydodecanoyl-CoA + NADP+ | cytosol | - | k141_92_189 | -
3 hydroxyacyl Coa dehydratase   3R  3 hydroxydodecanoyl CoA | (R)-3-Hydroxydodecanoyl-CoA ⇌ Trans-Dodec-2-enoyl-CoA + H2O | cytosol | - | k141_24_66 | -
R hydroxy acyl CoA thioesterase  C120 | (R)-3-Hydroxydodecanoyl-CoA + H2O → 3 Hydroxydodecanoic acid + CoA + H+ | cytosol | - | - | -
R 3 Hydroxyacid Acyl CoA Synthetase  C120 | 3 Hydroxydodecanoic acid + ATP + CoA → (R)-3-Hydroxydodecanoyl-CoA + AMP + Diphosphate | cytosol | - | k141_19_100 | -
R  Hydroxyacyl CoANADP oxidoreductase | 3 oxo 5Z dodedecenyl CoA + H+ + NADPH ⇌ (R)-Hydroxydodecanoyl-5-en-CoA + NADP+ | cytosol | - | k141_92_189 | -
3 hydroxyacyl Coa dehydratase   3R  3 hydroxy  5Z  dodedecenyl CoA | (R)-Hydroxydodecanoyl-5-en-CoA ⇌ Trans cis dodedeca 2 5 dienoyl CoA + H2O | cytosol | - | k141_24_66 | -
R hydroxy acyl CoA thioesterase  C121 | (R)-Hydroxydodecanoyl-5-en-CoA + H2O → 3 Hydroxydodecanoic 5 en acid + CoA + H+ | cytosol | - | - | -
R 3 Hydroxyacid Acyl CoA Synthetase  C121 | 3 Hydroxydodecanoic 5 en acid + ATP + CoA → (R)-Hydroxydodecanoyl-5-en-CoA + AMP + Diphosphate | cytosol | - | k141_19_100 | -
R  Hydroxyacyl CoANADP oxidoreductase | 3 oxo 6Z dodedecenyl CoA + H+ + NADPH ⇌ 3 hydroxy 6Z dodedecenyl CoA + NADP+ | cytosol | - | k141_92_189 | -
3 hydroxyacyl Coa dehydratase   R  3 hydroxy  6Z  dodedecenyl CoA | 3 hydroxy 6Z dodedecenyl CoA ⇌ Trans cis dodedec 2 6 dienoyl CoA + H2O | cytosol | - | k141_24_66 | -
R hydroxy acyl CoA thioesterase  C121d6 | 3 hydroxy 6Z dodedecenyl CoA + H2O → 3 Hydroxydodecanoic 6 en acid + CoA + H+ | cytosol | - | - | -
R 3 Hydroxyacid Acyl CoA Synthetase  C121d6 | 3 Hydroxydodecanoic 6 en acid + ATP + CoA → 3 hydroxy 6Z dodedecenyl CoA + AMP + Diphosphate | cytosol | - | k141_19_100 | -
3R  3 Hydroxyacyl CoANADP oxidoreductase | 3-Oxotetradecanoyl-CoA + H+ + NADPH ⇌ (R)-3-hydroxytetradecanoyl-coa + NADP+ | cytosol | 1.1.1.36 | k141_92_189 | -
3 hydroxyacyl Coa dehydratase   3R  3 hydroxytetradecanoyl CoA | (R)-3-hydroxytetradecanoyl-coa ⇌ H2O + Trans-Tetradec-2-enoyl-CoA | cytosol | - | k141_24_66 | -
R hydroxy acyl CoA thioesterase  C140 | (R)-3-hydroxytetradecanoyl-coa + H2O → 3 Hydroxytetradecanoic acid + CoA + H+ | cytosol | - | - | -
R 3 Hydroxyacid Acyl CoA Synthetase  C140 | 3 Hydroxytetradecanoic acid + ATP + CoA → (R)-3-hydroxytetradecanoyl-coa + AMP + Diphosphate | cytosol | - | k141_19_100 | -
R  Hydroxyacyl CoANADP oxidoreductase | 3 oxo 5Z tetradecenyl CoA + H+ + NADPH ⇌ 3 hydroxy 5Z tetradecenyl CoA + NADP+ | cytosol | - | k141_92_189 | -
3 hydroxyacyl Coa dehydratase   3R  3 hydroxy  5Z  tetradecenyl CoA | 3 hydroxy 5Z tetradecenyl CoA ⇌ H2O + Trans cis tetradeca 2 5 dienoyl CoA | cytosol | - | k141_24_66 | -
R hydroxy acyl CoA thioesterase  C141 | 3 hydroxy 5Z tetradecenyl CoA + H2O → 3 hydroxy 5Z tetradecenic acid + CoA + H+ | cytosol | - | - | -
R 3 Hydroxyacid Acyl CoA Synthetase  C141 | 3 hydroxy 5Z tetradecenic acid + ATP + CoA → 3 hydroxy 5Z tetradecenyl CoA + AMP + Diphosphate | cytosol | - | k141_19_100 | -
R  Hydroxyacyl CoANADP oxidoreductase | 3 oxo 7Z tetradecenyl CoA + H+ + NADPH ⇌ (R)-3-hydroxy-cis-myristol-7-eoyl-CoA + NADP+ | cytosol | - | k141_92_189 | -
3 hydroxyacyl Coa dehydratase   3R  3 hydroxy  7Z  tetradecenyl CoA | (R)-3-hydroxy-cis-myristol-7-eoyl-CoA ⇌ H2O + Trans cis tetradeca 2 7 dienoyl CoA | cytosol | - | k141_24_66 | -
R hydroxy acyl CoA thioesterase  C141 | (R)-3-hydroxy-cis-myristol-7-eoyl-CoA + H2O → 3 hydroxy cis myristol 7 en + CoA + H+ | cytosol | - | - | -
R 3 Hydroxyacid Acyl CoA Synthetase  C141 | 3 hydroxy cis myristol 7 en + ATP + CoA → (R)-3-hydroxy-cis-myristol-7-eoyl-CoA + AMP + Diphosphate | cytosol | - | k141_19_100 | -
R  Hydroxyacyl CoANADP oxidoreductase | 3 oxo 5Z 8Z tetradec dienyl CoA + H+ + NADPH ⇌ 3 hydroxy 5Z 8Z tetradecedienyl CoA + NADP+ | cytosol | - | k141_92_189 | -
3 hydroxyacyl Coa dehydratase   3R  3 hydroxy 5Z 8Z  tetradecedienyl CoA | 3 hydroxy 5Z 8Z tetradecedienyl CoA ⇌ H2O + Trans cis cis tetradec 2 5 8 trienoyl CoA | cytosol | - | k141_24_66 | -
R hydroxy acyl CoA thioesterase  C142 | 3 hydroxy 5Z 8Z tetradecedienyl CoA + H2O → 3 hydroxy 5Z 8Z tetradecedienic acid + CoA + H+ | cytosol | - | - | -
R 3 Hydroxyacid Acyl CoA Synthetase  C142 | 3 hydroxy 5Z 8Z tetradecedienic acid + ATP + CoA → 3 hydroxy 5Z 8Z tetradecedienyl CoA + AMP + Diphosphate | cytosol | - | k141_19_100 | -
3R  3 Hydroxyacyl CoANADP oxidoreductase | 3-Oxohexanoyl-CoA + H+ + NADPH ⇌ (R)-Hydroxyhexanoyl-CoA + NADP+ | cytosol | 1.1.1.36 | k141_92_189 | -
3 hydroxyacyl Coa dehydratase   3R  3 hydroxyhexanoyl CoA | (R)-Hydroxyhexanoyl-CoA ⇌ H2O + Trans-Hex-2-enoyl-CoA | cytosol | - | k141_24_66 | -
R hydroxy acyl CoA thioesterase  C60 | (R)-Hydroxyhexanoyl-CoA + H2O → 3 hydroxyhexanoic acid + CoA + H+ | cytosol | - | - | -
R 3 Hydroxyacid Acyl CoA Synthetase  C60 | 3 hydroxyhexanoic acid + ATP + CoA → (R)-Hydroxyhexanoyl-CoA + AMP + Diphosphate | cytosol | - | k141_19_100 | -
3R  3 Hydroxyacyl CoANADP oxidoreductase | 3 oxoheptanoyl CoA + H+ + NADPH ⇌ 3 Hydroxyheptanoyl CoA + NADP+ | cytosol | - | k141_92_189 | -
3 hydroxyacyl Coa dehydratase   3R  3 hydroxyheptanoyl CoA | 3 Hydroxyheptanoyl CoA ⇌ H2O + Hep 2 enoyl CoA | cytosol | - | k141_24_66 | -
R hydroxy acyl CoA thioesterase  C70 | 3 Hydroxyheptanoyl CoA + H2O → 3 hydroxyheptanoic acid + CoA + H+ | cytosol | - | - | -
R 3 Hydroxyacid Acyl CoA Synthetase  C70 | 3 hydroxyheptanoic acid + ATP + CoA → 3 Hydroxyheptanoyl CoA + AMP + Diphosphate | cytosol | - | k141_19_100 | -
3R  3 Hydroxyacyl CoANADP oxidoreductase | 3 Oxononanoyl CoA + H+ + NADPH ⇌ 3 Hydroxynonanoyl CoA + NADP+ | cytosol | - | k141_92_189 | -
3 hydroxyacyl Coa dehydratase   3R  3 hydroxynonanoyl CoA | 3 Hydroxynonanoyl CoA ⇌ H2O + Nona 2 enoyl CoA | cytosol | - | k141_24_66 | -
R hydroxy acyl CoA thioesterase  C90 | 3 Hydroxynonanoyl CoA + H2O → 3 hydroxynonanoic acid + CoA + H+ | cytosol | - | - | -
R 3 Hydroxyacid Acyl CoA Synthetase  C90 | 3 hydroxynonanoic acid + ATP + CoA → 3 Hydroxynonanoyl CoA + AMP + Diphosphate | cytosol | - | k141_19_100 | -
R  Hydroxyacyl CoANADP oxidoreductase | 3 Oxophenyldecanoyl CoA + H+ + NADPH ⇌ 3 Hydroxyphenyldecanoyl CoA + NADP+ | cytosol | - | k141_92_189 | -
3 hydroxyacyl Coa dehydratase   3R  3 hydroxyphenyldecanoyl CoA | 3 Hydroxyphenyldecanoyl CoA ⇌ H2O + Phenyl deca 2 enoyl CoA | cytosol | - | k141_24_66 | -
R hydroxy phenyl acyl CoA thioesterase  Phenyl C100 | 3 Hydroxyphenyldecanoyl CoA + H2O → 3 Hydroxy 10 phenyldecanoic acid + CoA + H+ | cytosol | - | - | -
R 3 Hydroxyacid Acyl CoA Synthetase  Phenyl C100 | 3 Hydroxy 10 phenyldecanoic acid + ATP + CoA → 3 Hydroxyphenyldecanoyl CoA + AMP + Diphosphate | cytosol | - | k141_19_100 | -
R  Hydroxyacyl CoANADP oxidoreductase | 3 Oxophenylbutanoyl CoA + H+ + NADPH ⇌ 3 Hydroxyphenylbutanoyl CoA + NADP+ | cytosol | - | k141_92_189 | -
3 hydroxyacyl Coa dehydratase   3R  3 hydroxyphenylbutanoyl CoA | 3 Hydroxyphenylbutanoyl CoA ⇌ H2O + 4 Phenyl but 2 enoyl CoA | cytosol | - | k141_24_66 | -
R hydroxy phenyl acyl CoA thioesterase  Phenyl C40 | 3 Hydroxyphenylbutanoyl CoA + H2O → 3 Hydroxyphenylbutanoic acid + CoA + H+ | cytosol | - | - | -
R 3 Hydroxyacid Acyl CoA Synthetase  Phenyl C40 | 3 Hydroxyphenylbutanoic acid + ATP + CoA → 3 Hydroxyphenylbutanoyl CoA + AMP + Diphosphate | cytosol | - | k141_19_100 | -
R  Hydroxyacyl CoANADP oxidoreductase | 3 Oxophenylpentanoyl CoA + H+ + NADPH ⇌ 3 Hydroxyphenylpentanoyl CoA + NADP+ | cytosol | - | k141_92_189 | -
3 hydroxyacyl Coa dehydratase   3R  3 hydroxyphenylpentanoyl CoA | 3 Hydroxyphenylpentanoyl CoA ⇌ H2O + Phenyl pent 2 enoyl CoA | cytosol | - | k141_24_66 | -
R hydroxy phenyl acyl CoA thioesterase  Phenyl C50 | 3 Hydroxyphenylpentanoyl CoA + H2O → 3 Hydroxy 5 phenylpentanoic acic + CoA + H+ | cytosol | - | - | -
R 3 Hydroxyacid Acyl CoA Synthetase  Phenyl C50 | 3 Hydroxy 5 phenylpentanoic acic + ATP + CoA → 3 Hydroxyphenylpentanoyl CoA + AMP + Diphosphate | cytosol | - | k141_19_100 | -
R  Hydroxyacyl CoANADP oxidoreductase | 3 Oxophenylhexanoyl CoA + H+ + NADPH ⇌ 3 Hydroxyphenylhexanoyl CoA + NADP+ | cytosol | - | k141_92_189 | -
3 hydroxyacyl Coa dehydratase   3R  3 hydroxyphenylhexanoyl CoA | 3 Hydroxyphenylhexanoyl CoA ⇌ H2O + Phenyl hexa 2 enoyl CoA | cytosol | - | k141_24_66 | -
R hydroxy phenyl acyl CoA thioesterase  Phenyl C60 | 3 Hydroxyphenylhexanoyl CoA + H2O → 3 Hydroxy 6 phenylhexanoic acid + CoA + H+ | cytosol | - | - | -
R 3 Hydroxyacid Acyl CoA Synthetase  Phenyl C60 | 3 Hydroxy 6 phenylhexanoic acid + ATP + CoA → 3 Hydroxyphenylhexanoyl CoA + AMP + Diphosphate | cytosol | - | k141_19_100 | -
R  Hydroxyacyl CoANADP oxidoreductase | 3 Oxophenylheptanoyl CoA + H+ + NADPH ⇌ 3 Hydroxyphenylheptanoyl CoA + NADP+ | cytosol | - | k141_92_189 | -
3 hydroxyacyl Coa dehydratase   3R  3 hydroxyphenylheptanoyl CoA | 3 Hydroxyphenylheptanoyl CoA ⇌ H2O + Phenyl hepta 2 enoyl CoA | cytosol | - | k141_24_66 | -
R hydroxy phenyl acyl CoA thioesterase  Phenyl C70 | 3 Hydroxyphenylheptanoyl CoA + H2O → 3 Hydroxy 7 phenylheptanoic acid + CoA + H+ | cytosol | - | - | -
R 3 Hydroxyacid Acyl CoA Synthetase  Phenyl C70 | 3 Hydroxy 7 phenylheptanoic acid + ATP + CoA → 3 Hydroxyphenylheptanoyl CoA + AMP + Diphosphate | cytosol | - | k141_19_100 | -
R  Hydroxyacyl CoANADP oxidoreductase | 3 Oxophenyloctanoyl CoA + H+ + NADPH ⇌ 3 Hydroxyphenyloctanoyl CoA + NADP+ | cytosol | - | k141_92_189 | -
3 hydroxyacyl Coa dehydratase   3R  3 hydroxyphenyloctanoyl CoA | 3 Hydroxyphenyloctanoyl CoA ⇌ H2O + Phenyl octa 2 enoyl CoA | cytosol | - | k141_24_66 | -
R hydroxy phenyl acyl CoA thioesterase  Phenyl C80 | 3 Hydroxyphenyloctanoyl CoA + H2O → 3 Hydroxy 8 phenyloctanoic acid + CoA + H+ | cytosol | - | - | -
R 3 Hydroxyacid Acyl CoA Synthetase  Phenyl C80 | 3 Hydroxy 8 phenyloctanoic acid + ATP + CoA → 3 Hydroxyphenyloctanoyl CoA + AMP + Diphosphate | cytosol | - | k141_19_100 | -
R  Hydroxyacyl CoANADP oxidoreductase | 3 Oxophenylnonanoyl CoA + H+ + NADPH ⇌ 3 Hydroxyphenylnonanoyl CoA + NADP+ | cytosol | - | k141_92_189 | -
3 hydroxyacyl Coa dehydratase   3R  3 hydroxyphenylnonanoyl CoA | 3 Hydroxyphenylnonanoyl CoA ⇌ H2O + Phenyl nona 2 enoyl CoA | cytosol | - | k141_24_66 | -
R hydroxy phenyl acyl CoA thioesterase  Phenyl C90 | 3 Hydroxyphenylnonanoyl CoA + H2O → 3 Hydroxy 9 phenylnonanoic acid + CoA + H+ | cytosol | - | - | -
R 3 Hydroxyacid Acyl CoA Synthetase  Phenyl C90 | 3 Hydroxy 9 phenylnonanoic acid + ATP + CoA → 3 Hydroxyphenylnonanoyl CoA + AMP + Diphosphate | cytosol | - | k141_19_100 | -
R  Hydroxyacyl CoANADP oxidoreductase | 3 Oxo 6 acetylthiohexanoyl CoA + H+ + NADPH ⇌ 3 Hydroxy 6 acetylthiohexanoyl CoA + NADP+ | cytosol | - | k141_92_189 | -
3 hydroxyacyl Coa dehydratase   3R  3 hydroxy 6 acetylthiohexanoyl CoA | 3 Hydroxy 6 acetylthiohexanoyl CoA ⇌ 6 acetylthiohex 2 enoyl CoA + H2O | cytosol | - | k141_24_66 | -
R hydroxy acetylthio acyl CoA thioesterase  Acetylthio C60 | 3 Hydroxy 6 acetylthiohexanoyl CoA + H2O → 3 Hydroxy 6acetylthiohexanoic acid + CoA + H+ | cytosol | - | - | -
R 3 Hydroxyacid Acyl CoA Synthetase  Acetylthio C60 | 3 Hydroxy 6acetylthiohexanoic acid + ATP + CoA → 3 Hydroxy 6 acetylthiohexanoyl CoA + AMP + Diphosphate | cytosol | - | k141_19_100 | -
R 3 Hydroxyacid Acyl CoA Synthetase  C160 | 3 Hydroxyhexadecanoic acid + ATP + CoA → 3 Hydroxyhexadecanoyl CoA + AMP + Diphosphate | cytosol | - | k141_19_100 | -
3 hydroxyacyl Coa dehydratase   3R  3 hydroxyhexadecanoyl CoA | 3 Hydroxyhexadecanoyl CoA ⇌ H2O + Trans-Hexadec-2-enoyl-CoA | cytosol | - | k141_24_66 | -
R hydroxy acyl CoA thioesterase  C160 | 3 Hydroxyhexadecanoyl CoA + H2O → 3 Hydroxyhexadecanoic acid + CoA + H+ | cytosol | - | - | -
R 3 Hydroxyacid Acyl CoA Synthetase  C50 | 3 Hydroxypentanoic acid + ATP + CoA → 3 Hydroxpypentoyl CoA + AMP + Diphosphate | cytosol | - | k141_19_100 | -
3 hydroxyacyl Coa dehydratase   3R  3 hydroxypentanoyl CoA | 3 Hydroxpypentoyl CoA ⇌ H2O + Pent-2-enoyl-CoA | cytosol | - | k141_24_66 | -
R hydroxy acyl CoA thioesterase  C50 | 3 Hydroxpypentoyl CoA + H2O → 3 Hydroxypentanoic acid + CoA + H+ | cytosol | - | - | -
R 3 Hydroxyacid Acyl CoA Synthetase  Acetylthio C40 | 3 Hydroxy 4 acetylthiobutanoic acid + ATP + CoA → 3 Hydroxy 4 acetylthiobutanyl CoA + AMP + Diphosphate | cytosol | - | k141_19_100 | -
3 hydroxyacyl Coa dehydratase   3R  3 hydroxy 4 acetylthiobutanoyl CoA | 3 Hydroxy 4 acetylthiobutanyl CoA ⇌ 4 acetylthiobut 2 enoyl CoA + H2O | cytosol | - | k141_24_66 | -
R hydroxy acetylthio acyl CoA thioesterase  Acetylthio C40 | 3 Hydroxy 4 acetylthiobutanyl CoA + H2O → 3 Hydroxy 4 acetylthiobutanoic acid + CoA + H+ | cytosol | - | - | -

Genes: k141_19_100, k141_24_66, k141_92_189

Subsystem: PHAs Metabolism